# Cardiolipin Biosynthesis CL(8:0/11:0/a-21:0/23:0) (SMP0228580)

Organism: Homo sapiens
Category: Metabolite Pathway / Metabolic

## Description
Cardiolipin (CL) is an important component of the inner mitochondrial membrane where it constitutes about 20% of the total lipid composition. It is essential for the optimal function of numerous enzymes that are involved in mitochondrial energy metabolism (Wikipedia). Cardiolipin biosynthesis occurs mainly in the mitochondria, but there also exists an alternative synthesis route for CDP-diacylglycerol that takes place in the endoplasmic reticulum. This second route may supplement this pathway. All membrane-localized enzymes are coloured dark green in the image. First, dihydroxyacetone phosphate (or glycerone phosphate) from glycolysis is used by the cytosolic enzyme glycerol-3-phosphate dehydrogenase [NAD(+)] to synthesize sn-glycerol 3-phosphate. Second, the mitochondrial outer membrane enzyme glycerol-3-phosphate acyltransferase esterifies an acyl-group to the sn-1 position of sn-glycerol 3-phosphate to form 1-acyl-sn-glycerol 3-phosphate (lysophosphatidic acid or LPA). Third, the enzyme 1-acyl-sn-glycerol-3-phosphate acyltransferase converts LPA into phosphatidic acid (PA or 1,2-diacyl-sn-glycerol 3-phosphate) by esterifying an acyl-group to the sn-2 position of the glycerol backbone. PA is then transferred to the inner mitochondrial membrane to continue cardiolipin synthesis. Fourth, magnesium-dependent phosphatidate cytidylyltransferase catalyzes the conversion of PA into CDP-diacylglycerol. Fifth, CDP-diacylglycerol--glycerol-3-phosphate 3-phosphatidyltransferase synthesizes phosphatidylglycerophosphate (PGP). Sixth, phosphatidylglycerophosphatase and protein-tyrosine phosphatase dephosphorylates PGP to form phosphatidylglycerol (PG). Last, cardiolipin synthase catalyzes the synthesis of cardiolipin by transferring a phosphatidyl group from a second CDP-diacylglycerol to PG. It requires a divalent metal cation cofactor.

## Reactions among these elements
1. Dihydroxyacetone phosphate + NADH => Glycerol 3-phosphate + NAD; catalyst: Glycerol-3-phosphate dehydrogenase [NAD(+)], cytoplasmic (GPD1)
2. Octanoyl-CoA + Glycerol 3-phosphate => Coenzyme A + LysoPA(8:0/0:0); catalyst: Glycerol-3-phosphate acyltransferase (GPAM)

## Proteins
Glycerol-3-phosphate dehydrogenase [NAD(+)], cytoplasmic (GPD1, P21695); 1-Acyl-sn-glycerol-3-phosphate acyltransferase epsilon (AGPAT5, Q9NUQ2); Phosphatidate cytidylyltransferase 2 (CDS2, O95674); CDP-diacylglycerol--glycerol-3-phosphate 3-phosphatidyltransferase, mitochondrial (PGS1, Q32NB8); Phosphatidylglycerophosphatase and protein-tyrosine phosphatase 1 (PTPMT1, Q8WUK0); Cardiolipin synthase (CRLS1, Q9UJA2); Glycerol-3-phosphate acyltransferase

## Genes in the diagram
GPAM

## Metabolites
Coenzyme A; Cytidine monophosphate; Cytidine triphosphate; Dihydroxyacetone phosphate; Glycerol 3-phosphate; Hydrogen Ion; LysoPA(8:0/0:0); NAD; NADH; Octanoyl-CoA; PG(16:0/16:0); Phosphate; Pyrophosphate; Undecanoyl-CoA; Water

## References
PMID 16678169, PMID 21173190, PMID 22409430, PMID 18238778, PMID 24549054, PMID 7772607, PMID 14702039, PMID 17974005